A KEGG organism pathway
Organism: Bifidobacterium dentium JCM 1195 = DSM 20436 (Prokaryotes > Bacteria > Actinomycetota > Bifidobacterium)
Derived from the reference map by orthology, which does not show that the pathway is active here.

Reaction sequence 1
(1) Pyruvate => (S)-2-Acetolactate. (S)-2-Acetolactate + CO2 <=> 2 Pyruvate (R00226, EC 2.2.1.6). Catalysed by acetolactate synthase I/II/III large subunit: BBDE_0305, BBDE_2133; acetolactate synthase I/III small subunit: BBDE_0304.
(2) (S)-2-Acetolactate <=> 3-Hydroxy-3-methyl-2-oxobutanoic acid (R05071, EC 1.1.1.86). Catalysed by ketol-acid reductoisomerase: BBDE_0108, BBDE_0109.
(3) 3-Hydroxy-3-methyl-2-oxobutanoic acid => (R)-2,3-Dihydroxy-3-methylbutanoate. (R)-2,3-Dihydroxy-3-methylbutanoate + NADP+ <=> 3-Hydroxy-3-methyl-2-oxobutanoic acid + NADPH + H+ (R04440, EC 1.1.1.86). Catalysed by ketol-acid reductoisomerase: BBDE_0108, BBDE_0109.
Alternative to steps 2-3: (S)-2-Acetolactate => (R)-2,3-Dihydroxy-3-methylbutanoate. (R)-2,3-Dihydroxy-3-methylbutanoate + NADP+ <=> (S)-2-Acetolactate + NADPH + H+ (R04439, EC 1.1.1.86). Catalysed by ketol-acid reductoisomerase: BBDE_0108, BBDE_0109.
(4) (R)-2,3-Dihydroxy-3-methylbutanoate => 3-Methyl-2-oxobutanoic acid. (R)-2,3-Dihydroxy-3-methylbutanoate <=> 3-Methyl-2-oxobutanoic acid + H2O (R04441, EC 4.2.1.9). Catalysed by dihydroxy-acid dehydratase: BBDE_0712.
(5) 3-Methyl-2-oxobutanoic acid <=> L-Valine. L-Valine + 2-Oxoglutarate <=> 3-Methyl-2-oxobutanoic acid + L-Glutamate (R01214, EC 2.6.1.42). Catalysed by branched-chain amino acid aminotransferase: BBDE_1027.
(6) New starting compound: 2-Oxobutanoate => (S)-2-Aceto-2-hydroxybutanoate. Pyruvate + 2-Oxobutanoate <=> (S)-2-Aceto-2-hydroxybutanoate + CO2 (R08648, EC 2.2.1.6). Catalysed by acetolactate synthase I/II/III large subunit: BBDE_0305, BBDE_2133; acetolactate synthase I/III small subunit: BBDE_0304.
(7) (S)-2-Aceto-2-hydroxybutanoate <=> (R)-3-Hydroxy-3-methyl-2-oxopentanoate (R05069, EC 1.1.1.86). Catalysed by ketol-acid reductoisomerase: BBDE_0108, BBDE_0109.
(8) (R)-3-Hydroxy-3-methyl-2-oxopentanoate => (R)-2,3-Dihydroxy-3-methylpentanoate. (R)-2,3-Dihydroxy-3-methylpentanoate + NADP+ <=> (R)-3-Hydroxy-3-methyl-2-oxopentanoate + NADPH + H+ (R05068, EC 1.1.1.86). Catalysed by ketol-acid reductoisomerase: BBDE_0108, BBDE_0109.
(9) (R)-2,3-Dihydroxy-3-methylpentanoate => (S)-3-Methyl-2-oxopentanoic acid. (R)-2,3-Dihydroxy-3-methylpentanoate <=> (S)-3-Methyl-2-oxopentanoic acid + H2O (R05070, EC 4.2.1.9). Catalysed by dihydroxy-acid dehydratase: BBDE_0712.
(10) (S)-3-Methyl-2-oxopentanoic acid <=> L-Isoleucine. L-Isoleucine + 2-Oxoglutarate <=> (S)-3-Methyl-2-oxopentanoic acid + L-Glutamate (R02199, EC 2.6.1.42). Catalysed by branched-chain amino acid aminotransferase: BBDE_1027.

Reaction sequence 2
(1) Oxaloacetate + Acetyl-CoA => Citrate. Citrate + CoA <=> Acetyl-CoA + H2O + Oxaloacetate (R00351, EC 2.3.3.1). Catalysed by citrate synthase: BBDE_0608.
(2) Citrate => Isocitrate. Citrate <=> cis-Aconitate + H2O (R01325, EC 4.2.1.3). Catalysed by aconitate hydratase: BBDE_1377. Then: Isocitrate <=> cis-Aconitate + H2O (R01900, EC 4.2.1.3). Catalysed by aconitate hydratase: BBDE_1377. Alternatively: Citrate <=> Isocitrate (R01324, EC 4.2.1.3). Catalysed by aconitate hydratase: BBDE_1377.
(3) Isocitrate => 2-Oxoglutarate. Isocitrate + NADP+ <=> Oxalosuccinate + NADPH + H+ (R01899, EC 1.1.1.42). Catalysed by isocitrate dehydrogenase: BBDE_1152. Then: Oxalosuccinate <=> 2-Oxoglutarate + CO2 (R00268, EC 1.1.1.42). Catalysed by isocitrate dehydrogenase: BBDE_1152. Alternatively: Isocitrate + NADP+ <=> 2-Oxoglutarate + CO2 + NADPH + H+ (R00267, EC 1.1.1.42). Catalysed by isocitrate dehydrogenase: BBDE_1152.

Reaction sequence 3
(1) L-Glutamate => N-Acetyl-L-glutamate. Acetyl-CoA + L-Glutamate <=> CoA + N-Acetyl-L-glutamate (R00259, EC 2.3.1.1). Catalysed by glutamate N-acetyltransferase / amino-acid N-acetyltransferase: BBDE_1236.
(2) N-Acetyl-L-glutamate => N-Acetyl-L-glutamate 5-phosphate. ATP + N-Acetyl-L-glutamate <=> ADP + N-Acetyl-L-glutamate 5-phosphate (R02649, EC 2.7.2.8). Catalysed by acetylglutamate kinase: BBDE_1235.
(3) N-Acetyl-L-glutamate 5-phosphate => N-Acetyl-L-glutamate 5-semialdehyde. N-Acetyl-L-glutamate 5-semialdehyde + Orthophosphate + NADP+ <=> N-Acetyl-L-glutamate 5-phosphate + NADPH + H+ (R03443, EC 1.2.1.38). Catalysed by N-acetyl-gamma-glutamyl-phosphate reductase: BBDE_1237.
(4) N-Acetyl-L-glutamate 5-semialdehyde => N-Acetylornithine. N-Acetylornithine + 2-Oxoglutarate <=> N-Acetyl-L-glutamate 5-semialdehyde + L-Glutamate (R02283, EC 2.6.1.11). Catalysed by acetylornithine/N-succinyldiaminopimelate aminotransferase: BBDE_1020, BBDE_1234.
(5) N-Acetylornithine => L-Ornithine. N-Acetylornithine + L-Glutamate <=> L-Ornithine + N-Acetyl-L-glutamate (R02282, EC 2.3.1.35). Catalysed by glutamate N-acetyltransferase / amino-acid N-acetyltransferase: BBDE_1236.

Reaction sequence 4
(1) 3-Methyl-2-oxobutanoic acid + Acetyl-CoA => alpha-Isopropylmalate. alpha-Isopropylmalate + CoA <=> Acetyl-CoA + 3-Methyl-2-oxobutanoic acid + H2O (R01213, EC 2.3.3.13). Catalysed by 2-isopropylmalate synthase: BBDE_0223.
(2) alpha-Isopropylmalate => (2R,3S)-3-Isopropylmalate. alpha-Isopropylmalate <=> 2-Isopropylmaleate + H2O (R03968, EC 4.2.1.33). Catalysed by 3-isopropylmalate/(R)-2-methylmalate dehydratase large subunit: BBDE_0255; 3-isopropylmalate/(R)-2-methylmalate dehydratase small subunit: BBDE_0256. Then: (2R,3S)-3-Isopropylmalate <=> 2-Isopropylmaleate + H2O (R04001, EC 4.2.1.33). Catalysed by 3-isopropylmalate/(R)-2-methylmalate dehydratase large subunit: BBDE_0255; 3-isopropylmalate/(R)-2-methylmalate dehydratase small subunit: BBDE_0256.
(3) (2R,3S)-3-Isopropylmalate => 4-Methyl-2-oxopentanoate. (2R,3S)-3-Isopropylmalate + NAD+ <=> (2S)-2-Isopropyl-3-oxosuccinate + NADH + H+ (R04426, EC 1.1.1.85). Catalysed by 3-isopropylmalate dehydrogenase: BBDE_1708. Then: 4-Methyl-2-oxopentanoate + CO2 <=> (2S)-2-Isopropyl-3-oxosuccinate (R01652). Non-enzymatic.

Reaction sequence 5 (genes listed for only part of it)
(1) Pyruvate => (R)-2-Methylmalate. Reaction R07399. No gene is listed for this step.
(2) (R)-2-Methylmalate => 2-Methylmaleate. (R)-2-Methylmalate <=> 2-Methylmaleate + H2O (R03896, EC 4.2.1.35). Catalysed by 3-isopropylmalate/(R)-2-methylmalate dehydratase large subunit: BBDE_0255; 3-isopropylmalate/(R)-2-methylmalate dehydratase small subunit: BBDE_0256.
(3) 2-Methylmaleate => D-erythro-3-Methylmalate. 2-Methylmaleate + H2O <=> D-erythro-3-Methylmalate (R03898, EC 4.2.1.35). Catalysed by 3-isopropylmalate/(R)-2-methylmalate dehydratase large subunit: BBDE_0255; 3-isopropylmalate/(R)-2-methylmalate dehydratase small subunit: BBDE_0256.
(4) D-erythro-3-Methylmalate => 2-Oxobutanoate. 2-Oxobutanoate + CO2 + NADH + H+ <=> D-erythro-3-Methylmalate + NAD+ (R00994, EC 1.1.1.85). Catalysed by 3-isopropylmalate dehydrogenase: BBDE_1708.

Further reactions
L-Aspartate => 4-Phospho-L-aspartate. ATP + L-Aspartate <=> ADP + 4-Phospho-L-aspartate (R00480, EC 2.7.2.4). Catalysed by aspartate kinase: BBDE_0218.
4-Phospho-L-aspartate => L-Aspartate 4-semialdehyde. L-Aspartate 4-semialdehyde + Orthophosphate + NADP+ <=> 4-Phospho-L-aspartate + NADPH + H+ (R02291, EC 1.2.1.11). Catalysed by aspartate-semialdehyde dehydrogenase: BBDE_0220.
2-Oxoglutarate <=> L-Glutamate. L-Alanine + 2-Oxoglutarate <=> Pyruvate + L-Glutamate (R00258, EC 2.6.1.2). Catalysed by alanine-synthesizing transaminase: BBDE_1092.
Links 2-Oxoglutarate + L-Phenylalanine and L-Glutamate + Phenylpyruvate. L-Phenylalanine + 2-Oxoglutarate <=> Phenylpyruvate + L-Glutamate (R00694, EC 2.6.1.1). Catalysed by aspartate aminotransferase: BBDE_0333; aspartate aminotransferase: BBDE_0281.
Links 2-Oxoglutarate + L-Tyrosine and L-Glutamate + 3-(4-Hydroxyphenyl)pyruvate. L-Tyrosine + 2-Oxoglutarate <=> 3-(4-Hydroxyphenyl)pyruvate + L-Glutamate (R00734, EC 2.6.1.1). Catalysed by aspartate aminotransferase: BBDE_0333; aspartate aminotransferase: BBDE_0281.
2-Oxoglutarate => Succinyl-CoA. 2-Oxoglutarate + CoA + NAD+ <=> Succinyl-CoA + CO2 + NADH + H+ (R08549, EC 1.2.1.105). Catalysed by dihydrolipoyl dehydrogenase: BBDE_1246.
2-Oxoadipate => Glutaryl-CoA. 2-Oxoadipate + CoA + NAD+ <=> Glutaryl-CoA + CO2 + NADH + H+ (R01933, EC 1.2.1.-). Catalysed by dihydrolipoyl dehydrogenase: BBDE_1246.
Pyruvate => Acetyl-CoA. Pyruvate + CoA + NAD+ <=> Acetyl-CoA + CO2 + NADH + H+ (R00209, EC 1.2.1.104). Catalysed by dihydrolipoyl dehydrogenase: BBDE_1246.
3-Methyl-2-oxobutanoic acid => 2-Methylpropanoyl-CoA. 3-Methyl-2-oxobutanoic acid + CoA + NAD+ <=> 2-Methylpropanoyl-CoA + CO2 + NADH + H+ (R01210, EC 1.2.1.25). Catalysed by dihydrolipoyl dehydrogenase: BBDE_1246.
2-Oxobutanoate <=> (S)-2-Aminobutanoate. (S)-2-Aminobutanoate + 2-Oxoglutarate <=> 2-Oxobutanoate + L-Glutamate (R10991, EC 2.6.1.42). Catalysed by branched-chain amino acid aminotransferase: BBDE_1027.
(S)-3-Methyl-2-oxopentanoic acid => (S)-2-Methylbutanoyl-CoA. (S)-3-Methyl-2-oxopentanoic acid + CoA + NAD+ <=> (S)-2-Methylbutanoyl-CoA + CO2 + NADH + H+ (R03171, EC 1.2.1.25). Catalysed by dihydrolipoyl dehydrogenase: BBDE_1246.
Oxaloacetate <=> L-Aspartate. L-Aspartate + 2-Oxoglutarate <=> Oxaloacetate + L-Glutamate (R00355, EC 2.6.1.1). Catalysed by aspartate aminotransferase: BBDE_0333; aspartate aminotransferase: BBDE_0281.
alpha-Isopropylmalate => (2R,3S)-3-Isopropylmalate. (2R,3S)-3-Isopropylmalate <=> alpha-Isopropylmalate (R10170, EC 4.2.1.33). Catalysed by 3-isopropylmalate/(R)-2-methylmalate dehydratase large subunit: BBDE_0255; 3-isopropylmalate/(R)-2-methylmalate dehydratase small subunit: BBDE_0256.
(2R,3S)-3-Isopropylmalate => 4-Methyl-2-oxopentanoate. (2R,3S)-3-Isopropylmalate + NAD+ <=> 4-Methyl-2-oxopentanoate + CO2 + NADH + H+ (R10052, EC 1.1.1.85). Catalysed by 3-isopropylmalate dehydrogenase: BBDE_1708.
4-Methyl-2-oxopentanoate <=> L-Leucine. L-Leucine + 2-Oxoglutarate <=> 4-Methyl-2-oxopentanoate + L-Glutamate (R01090, EC 2.6.1.42). Catalysed by branched-chain amino acid aminotransferase: BBDE_1027.
4-Methyl-2-oxopentanoate => 3-Methylbutanoyl-CoA. 4-Methyl-2-oxopentanoate + CoA + NAD+ <=> 3-Methylbutanoyl-CoA + CO2 + NADH + H+ (R01651, EC 1.2.1.25). Catalysed by dihydrolipoyl dehydrogenase: BBDE_1246.
2-(2'-Methylthio)ethylmalic acid <=> 3-(2'-Methylthio)ethylmalic acid (R08620, EC 4.2.1.170). Catalysed by 3-isopropylmalate/(R)-2-methylmalate dehydratase large subunit: BBDE_0255.
Links 2-Oxo-5-methylthiopentanoic acid and Homomethionine. 2-Oxo-5-methylthiopentanoic acid + L-Amino acid <=> Homomethionine + 2-Oxo acid (R08622, EC 2.6.1.-). Catalysed by branched-chain amino acid aminotransferase: BBDE_1027.
2-(3'-Methylthio)propylmalic acid <=> 3-(3'-Methylthio)propylmalic acid (R08624, EC 4.2.1.170). Catalysed by 3-isopropylmalate/(R)-2-methylmalate dehydratase large subunit: BBDE_0255.
Links 2-Oxo-6-methylthiohexanoic acid and Dihomomethionine. 2-Oxo-6-methylthiohexanoic acid + L-Amino acid <=> Dihomomethionine + 2-Oxo acid (R08626, EC 2.6.1.-). Catalysed by branched-chain amino acid aminotransferase: BBDE_1027.
2-(4'-Methylthio)butylmalic acid <=> 3-(4'-Methylthio)butylmalic acid (R08628, EC 4.2.1.170). Catalysed by 3-isopropylmalate/(R)-2-methylmalate dehydratase large subunit: BBDE_0255.
2-(5'-Methylthio)pentylmalic acid <=> 3-(5'-Methylthio)pentylmalic acid (R08634, EC 4.2.1.170). Catalysed by 3-isopropylmalate/(R)-2-methylmalate dehydratase large subunit: BBDE_0255.
2-(6'-Methylthio)hexylmalic acid <=> 3-(6'-Methylthio)hexylmalic acid (R08641, EC 4.2.1.170). Catalysed by 3-isopropylmalate/(R)-2-methylmalate dehydratase large subunit: BBDE_0255.
2-(7'-Methylthio)heptylmalic acid <=> 3-(7'-Methylthio)heptylmalic acid (R08645, EC 4.2.1.170). Catalysed by 3-isopropylmalate/(R)-2-methylmalate dehydratase large subunit: BBDE_0255.

The pathway described above: 2-Oxocarboxylic acid metabolism - Bifidobacterium dentium JCM 1195 = DSM 20436
KEGG pathway bdn01210
Class: Pathway map

2-Oxocarboxylic acids, also called 2-oxo acids and alpha-keto acids, are the most elementary set of metabolites that includes pyruvate (2-oxopropanoate), 2-oxobutanoate, oxaloacetate (2-oxosuccinate) and 2-oxoglutarate. This diagram illustrates the architecture of chain extension and modification reaction modules for 2-oxocarboxylic acids. The chain extension module RM001 is a tricarboxylic pathway where acetyl-CoA derived carbon is used to extend the chain length by one. The chain modification modules RM002 (including RM032) and RM033, together with a reductive amination step (RC00006 or RC00036), generate basic and branched-chain amino acids, respectively. The modification module RM030 is used in the biosynthesis of glucosinolates, a class of plant secondary metabolites, for conversion to oxime followed by addition of thio-glucose moiety. Furthermore, the chain extension from 2-oxoadipate to 2-oxosuberate is followed by coenzyme B biosynthesis in methonogenic archaea.

Modules complete in this genome
Valine/isoleucine biosynthesis, pyruvate => valine / 2-oxobutanoate => isoleucine (M00019)
Ornithine biosynthesis, glutamate => ornithine (M00028)
Citrate cycle, first carbon oxidation, oxaloacetate => 2-oxoglutarate (M00010)
Leucine biosynthesis, 2-oxoisovalerate => 2-oxoisocaproate (M00432)
